lipid IVA biosynthesis (2,3-diamino-2,3-dideoxy-D-glucopyranose-containing) in an organism or community that the file does not name
Subsystem of GCA_003697165.2 (dienerlab/2026_strain_course), a genome-scale metabolic model of an organism or community that the file does not name. It holds 5 reactions and 5 genes.

reaction | equation | compartment | EC | gene rule | PMID
UDP-3-O-[(3R)-3-hydroxymyristoyl]-N-acetylglucosamine amidohydrolase | H2O + UDP-3-O-(beta-hydroxymyristoyl)-N-acetylglucosamine <-> Acetate + UDP-3-O-(beta-hydroxymyristoyl)-D-glucosamine | cytosol | 3.5.1.108 | CP033092_2_3674 | -
(3R)-3-hydroxymyristoyl-[acyl-carrier protein]:UDP-3-O-[(3R)-3-hydroxymyristoyl]-alpha-D-glucosamine N-acetyltransferase | UDP-3-O-(beta-hydroxymyristoyl)-D-glucosamine + HMA -> H+ + UDP-2,3-bis(3-hydroxytetradecanoyl)glucosamine + ACP | cytosol | 2.3.1.191 | CP033092_2_3590 | -
UDP-2,3-bis[(3R)-3-hydroxymyristoyl]-alpha-D-glucosamine 2,3-bis[(3R)-3-hydroxymyristoyl]-beta-D-glucosaminyl 1-phosphate phosphohydrolase | H2O + UDP-2,3-bis(3-hydroxytetradecanoyl)glucosamine -> 2 H+ + UMP + Lipid X | cytosol | 3.6.1.54 | CP033092_2_3276 | -
UDP-2,3-bis(3-hydroxytetradecanoyl)glucosamine:2,3-bis-(3-hydroxytetradecanoyl)-alpha-D-glucosaminyl-1-phosphate 2,3-bis(3-hydroxytetradecanoyl)-glucosaminyltransferase | UDP-2,3-bis(3-hydroxytetradecanoyl)glucosamine + Lipid X <-> UDP + Lipid A disaccharide | cytosol | 2.4.1.182 | CP033092_2_3587 | -
ATP:2,3,2',3'-tetrakis(3-hydroxytetradecanoyl)-D-glucosaminyl-beta-D-1,6-glucosaminyl-alpha-phosphate 4-O'-phosphotransferase | ATP + Lipid A disaccharide -> H+ + ADP + Lipid IV(A) | cytosol | 2.7.1.130 | CP033092_2_2944 | -

Genes: CP033092_2_3276, CP033092_2_3674, CP033092_2_3587, CP033092_2_2944, CP033092_2_3590